Arginine and proline metabolism - Staphylococcus aureus 502A
KEGG pathway saud00330
Organism: Staphylococcus aureus 502A (Prokaryotes > Bacteria > Bacilli > Staphylococcus)
Genes are placed on KEGG's reference pathway by orthology. The organism may not use every step.
Class: Metabolism > Amino acid metabolism

## Proline metabolism (module M00972, complete in this genome)
1. L-Ornithine <=> L-Glutamate 5-semialdehyde. L-Ornithine + 2-Oxoglutarate <=> L-Glutamate 5-semialdehyde + L-Glutamate (R00667, EC 2.6.1.13). Catalysed by ornithine--oxo-acid transaminase: rocD (CH52_01090), CH52_04800.
2. L-Glutamate 5-semialdehyde <=> (S)-1-Pyrroline-5-carboxylate. L-Glutamate 5-semialdehyde <=> (S)-1-Pyrroline-5-carboxylate + H2O (R03314). Non-enzymatic.
3. (S)-1-Pyrroline-5-carboxylate <=> L-Proline. L-Proline + NAD+ <=> (S)-1-Pyrroline-5-carboxylate + NADH + H+ (R01248, EC 1.5.1.2). Catalysed by pyrroline-5-carboxylate reductase: CH52_11560. Alternatively: L-Proline + NADP+ <=> (S)-1-Pyrroline-5-carboxylate + NADPH + H+ (R01251, EC 1.5.1.2). Catalysed by pyrroline-5-carboxylate reductase: CH52_11560.
4. L-Proline => (S)-1-Pyrroline-5-carboxylate. L-Proline + Quinone <=> (S)-1-Pyrroline-5-carboxylate + Hydroquinone (R01253, EC 1.5.5.2). Catalysed by proline dehydrogenase: CH52_10285.

## Further reactions
  N4-Acetylaminobutanal => 4-Acetamidobutanoate. N4-Acetylaminobutanal + NAD+ + H2O <=> 4-Acetamidobutanoate + NADH + H+ (R05050, EC 1.2.1.3). Catalysed by aldehyde dehydrogenase (NAD+): CH52_04890, CH52_08350.
  L-Glutamate 5-semialdehyde => L-Glutamate. L-Glutamate 5-semialdehyde + NADP+ + H2O <=> L-Glutamate + NADPH + H+ (R13148, EC 1.2.1.88). Catalysed by 1-pyrroline-5-carboxylate dehydrogenase: CH52_06230.
  L-Arginine => L-Ornithine. L-Arginine + H2O <=> L-Ornithine + Urea (R00551, EC 3.5.3.1). Catalysed by arginase: CH52_08165.
  N(omega)-Hydroxyarginine => Nitric oxide. 2 N(omega)-Hydroxyarginine + Reduced flavodoxin + 2 Oxygen <=> 2 L-Citrulline + 2 Nitric oxide + Oxidized flavodoxin + 2 H2O (R11713, EC 1.14.14.47). Catalysed by nitric-oxide synthase, bacterial: CH52_09350.
  L-Arginine => N(omega)-Hydroxyarginine. 2 L-Arginine + 2 Reduced flavodoxin + 2 Oxygen <=> 2 N(omega)-Hydroxyarginine + 2 Oxidized flavodoxin + 2 H2O (R11712, EC 1.14.14.47). Catalysed by nitric-oxide synthase, bacterial: CH52_09350.
  4-Aminobutyraldehyde => 4-Aminobutanoate. 4-Aminobutyraldehyde + NADP+ + H2O <=> 4-Aminobutanoate + NADPH + H+ (R01986, EC 1.2.1.3). Catalysed by aldehyde dehydrogenase (NAD+): CH52_04890, CH52_08350.
  4-Aminobutyraldehyde => 4-Aminobutanoate. 4-Aminobutyraldehyde + NAD+ + H2O <=> 4-Aminobutanoate + NADH + H+ (R02549, EC 1.2.1.3). Catalysed by aldehyde dehydrogenase (NAD+): CH52_04890, CH52_08350.
  L-Glutamate 5-semialdehyde => L-Glutamate. L-Glutamate 5-semialdehyde + NAD+ + H2O <=> L-Glutamate + NADH + H+ (R00245, EC 1.2.1.88). Catalysed by 1-pyrroline-5-carboxylate dehydrogenase: CH52_06230.
  (S)-1-Pyrroline-5-carboxylate => L-Glutamate. (S)-1-Pyrroline-5-carboxylate + NAD+ + 2 H2O <=> L-Glutamate + NADH + H+ (R00707, EC 1.2.1.88). Catalysed by 1-pyrroline-5-carboxylate dehydrogenase: CH52_06230.
  L-1-Pyrroline-3-hydroxy-5-carboxylate => Hydroxyproline. Hydroxyproline + NAD+ <=> L-1-Pyrroline-3-hydroxy-5-carboxylate + NADH + H+ (R03291, EC 1.5.1.2). Catalysed by pyrroline-5-carboxylate reductase: CH52_11560.
  L-1-Pyrroline-3-hydroxy-5-carboxylate => Hydroxyproline. Hydroxyproline + NADP+ <=> L-1-Pyrroline-3-hydroxy-5-carboxylate + NADPH + H+ (R03293, EC 1.5.1.2). Catalysed by pyrroline-5-carboxylate reductase: CH52_11560.
  L-4-Hydroxyglutamate semialdehyde => L-erythro-4-Hydroxyglutamate. L-erythro-4-Hydroxyglutamate + NADH + H+ <=> L-4-Hydroxyglutamate semialdehyde + NAD+ + H2O (R05051, EC 1.2.1.88). Catalysed by 1-pyrroline-5-carboxylate dehydrogenase: CH52_06230.
  L-erythro-4-Hydroxyglutamate => (4R)-4-Hydroxy-2-oxoglutarate. D-Aspartate + (4R)-4-Hydroxy-2-oxoglutarate <=> Oxaloacetate + L-erythro-4-Hydroxyglutamate (R05053, EC 2.6.1.21). Catalysed by D-alanine transaminase: CH52_10355.
  L-1-Pyrroline-3-hydroxy-5-carboxylate => L-erythro-4-Hydroxyglutamate. L-1-Pyrroline-3-hydroxy-5-carboxylate + NAD+ + 2 H2O <=> L-erythro-4-Hydroxyglutamate + NADH + H+ (R04444, EC 1.2.1.88). Catalysed by 1-pyrroline-5-carboxylate dehydrogenase: CH52_06230.
  L-1-Pyrroline-3-hydroxy-5-carboxylate => L-erythro-4-Hydroxyglutamate. L-1-Pyrroline-3-hydroxy-5-carboxylate + NADP+ + 2 H2O <=> L-erythro-4-Hydroxyglutamate + NADPH + H+ (R04445, EC 1.2.1.88). Catalysed by 1-pyrroline-5-carboxylate dehydrogenase: CH52_06230.

## Compounds on the reference map, across all species
Peptide; S-Adenosyl-L-methionine; Pyruvate; L-Glutamate; Glyoxylate; L-Arginine; L-Ornithine; Urea; Putrescine; L-Proline; Agmatine; Sarcosine; p-Coumaroyl-CoA; Creatine; Spermidine; 4-Aminobutanoate; Feruloyl-CoA; 5-Aminopentanoate; N-Carbamoylputrescine; L-Aspartate 4-semialdehyde; Nitric oxide; 4-Aminobutyraldehyde; Guanidinoacetate; Spermine; D-Proline; Creatinine; Homocarnosine; 1,3-Diaminopropane; 4-Guanidinobutanoate; N-Carbamoylsarcosine; 5-Amino-2-oxopentanoic acid; S-Adenosylmethioninamine; Hydroxyproline; L-Glutamate 5-semialdehyde; N-Acetyl-L-glutamate 5-semialdehyde; Nopaline; Phosphocreatine; N-Methylhydantoin; 4-Guanidinobutanal; N-Acetylputrescine; 4-Acetamidobutanoate; 4-Guanidinobutanamide; Phosphoguanidinoacetate; L-Glutamyl 5-phosphate; N2-Succinyl-L-arginine; Norspermidine; N2-Succinyl-L-ornithine; 1-Pyrroline-2-carboxylate; 5-Guanidino-2-oxopentanoate; (S)-1-Pyrroline-5-carboxylate; Octopine; L-1-Pyrroline-3-hydroxy-5-carboxylate; trans-3-Hydroxy-L-proline; N-Succinyl-L-glutamate; N-Succinyl-L-glutamate 5-semialdehyde; N(omega)-Hydroxyarginine; N4-Acetylaminobutanal; L-4-Hydroxyglutamate semialdehyde; L-Arginine phosphate; (4R)-4-Hydroxy-2-oxoglutarate; L-erythro-4-Hydroxyglutamate; Feruloylputrescine; gamma-L-Glutamylputrescine; gamma-Glutamyl-gamma-aminobutyraldehyde; 4-(L-gamma-Glutamylamino)butanoate; Carboxyspermidine; Carboxynorspermidine; p-Coumaroylputrescine; cis-3-Hydroxy-L-proline; N1-(3-Aminopropyl)agmatine; N1-[(S)-3-amino-3-carboxypropyl]agmatine

## Modules complete in this genome
  Proline degradation, proline => glutamate (M00970)
  Proline metabolism (M00972)

## Related pathways
  Citrate cycle (TCA cycle); Arginine biosynthesis; Alanine, aspartate and glutamate metabolism; Glycine, serine and threonine metabolism; Cysteine and methionine metabolism; Lysine degradation; beta-Alanine metabolism; D-Amino acid metabolism; Glutathione metabolism; Glyoxylate and dicarboxylate metabolism; Butanoate metabolism; Pantothenate and CoA biosynthesis
